De Novo Triacylglycerol Biosynthesis TG(20:1(11Z)/14:0/20:5(5Z,8Z,11Z,14Z,17Z)) (SMP0155267)

Organism: Bos taurus
Category: Metabolite Pathway / Metabolic
Propagated by homology from SMP0022579

Summary
A triglyceride (TG, triacylglycerol, TAG, or triacylglyceride) is an ester derived from glycerol and three fatty acids. Triglycerides are the main constituents of body fat in humans and other animals, as well as vegetable fat. They are also present in the blood to enable the bidirectional transference of adipose fat and blood glucose from the liver, and are a major component of human skin oils. (Wikipedia) De novo biosynthesis of triglycerides is also known as the phosphatidic acid pathway, and it is mainly associated with the liver and adipose tissue. All membrane-localized enzymes are coloured dark green in the image. First, dihydroxyacetone phosphate (or glycerone phosphate) from glycolysis is used by the cytosolic enzyme glycerol-3-phosphate dehydrogenase [NAD(+)] to synthesize sn-glycerol 3-phosphate. Second, the mitochondrial outer membrane enzyme glycerol-3-phosphate acyltransferase esterifies an acyl-group to the sn-1 position of sn-glycerol 3-phosphate to form 1-acyl-sn-glycerol 3-phosphate (lysophosphatidic acid or LPA). The next three steps are localized to the endoplasmic reticulum membrane. The enzyme 1-acyl-sn-glycerol-3-phosphate acyltransferase converts LPA into phosphatidic acid (1,2-diacyl-sn-glycerol 3-phosphate) by esterifying an acyl-group to the sn-2 position of the glycerol backbone. Next, magnesium-dependent phosphatidate phosphatase catalyzes the conversion of phosphatidic acid into diacylglycerol. Last, the enzyme diacylglycerol O-acyltransferase synthesizes triacylglycerol from diacylglycerol and a fatty acyl-CoA.

Reactions among these elements
1. Dihydroxyacetone phosphate + NADH => Glycerol 3-phosphate + NAD; catalyst: Glycerol-3-phosphate dehydrogenase [NAD(+)], cytoplasmic (GPD1)
2. Gondoyl-CoA + Glycerol 3-phosphate => Coenzyme A + LysoPA(20:1(11Z)/0:0); catalyst: Glycerol-3-phosphate acyltransferase (GNPAT)
3. LysoPA(20:1(11Z)/0:0) + Tetradecanoyl-CoA  => Coenzyme A + PA(20:1(11Z)/14:0); catalyst: 1-Acyl-sn-glycerol-3-phosphate acyltransferase
4. PA(20:1(11Z)/14:0) + Water => DG(20:1(11Z)/14:0/0:0) + Phosphate; catalyst: Phosphatidate phosphatase
5. DG(20:1(11Z)/14:0/0:0) + Eicosapentaenoyl-CoA => TG(20:1(11Z)/14:0/20:5(5Z,8Z,11Z,14Z,17Z)) + Coenzyme A; catalyst: Diacylglycerol O-acyltransferase

Proteins
Glycerol-3-phosphate dehydrogenase [NAD(+)], cytoplasmic (GPD1, Q5EA88)

Metabolites
Coenzyme A; DG(20:1(11Z)/14:0/0:0); Dihydroxyacetone phosphate; Eicosapentaenoyl-CoA; Glycerol 3-phosphate; Gondoyl-CoA; Hydrogen Ion; LysoPA(20:1(11Z)/0:0); NAD; NADH; PA(20:1(11Z)/14:0); Phosphate; Tetradecanoyl-CoA ; TG(20:1(11Z)/14:0/20:5(5Z,8Z,11Z,14Z,17Z)); Water

References
PMID 16305752, PMID 16276094, PMID 11860120, PMID 19393038, PMID 11827942, PMID 12077321